Metabolic pathways - Rhizosphaericola mali (part 7 of 7)
KEGG pathway arac01100
Organism: Rhizosphaericola mali (Prokaryotes > Bacteria > Bacteroidota > Rhizosphaericola)
Projected from a reference pathway through KEGG orthologs, so not all of it need apply to this organism.

Further reactions:
* sn-Glycerol 3-phosphate <=> Glycerone phosphate. sn-Glycerol 3-phosphate + FAD <=> Glycerone phosphate + FADH2 (R00848, EC 1.1.5.3). Catalysed by glycerol-3-phosphate dehydrogenase: E0W69_018055.
* sn-Glycerol 3-phosphate <=> 1-Acyl-sn-glycerol 3-phosphate. Acyl phosphate + sn-Glycerol 3-phosphate <=> 1-Acyl-sn-glycerol 3-phosphate + Orthophosphate (R12241, EC 2.3.1.275). Catalysed by acyl phosphate:glycerol-3-phosphate acyltransferase: plsY (E0W69_017780).
* 1-Organyl-2-lyso-sn-glycero-3-phosphocholine <=> 1-Radyl-2-acyl-sn-glycero-3-phosphocholine. 1-Radyl-2-acyl-sn-glycero-3-phosphocholine + H2O <=> 1-Organyl-2-lyso-sn-glycero-3-phosphocholine + Carboxylate (R07387, EC 3.1.1.4). Catalysed by phospholipase A1/A2: E0W69_002895.
* 1,2-Diacyl-sn-glycerol <=> Phosphatidate. ATP + 1,2-Diacyl-sn-glycerol <=> ADP + Phosphatidate (R02240, EC 2.7.1.107). Catalysed by diacylglycerol kinase (ATP): E0W69_005810; diacylglycerol kinase (ATP): E0W69_018145.
* N-Acetyl-D-glucosamine 6-phosphate <=> N-Acetylmuramic acid 6-phosphate. (R)-Lactate + N-Acetyl-D-glucosamine 6-phosphate <=> N-Acetylmuramic acid 6-phosphate + H2O (R08555, EC 4.2.1.126). Catalysed by N-acetylmuramic acid 6-phosphate etherase: murQ (E0W69_004620).
* Lactosylceramide <=> Globotriaosylceramide. H2O + Globotriaosylceramide <=> D-Galactose + Lactosylceramide (R05961, EC 3.2.1.22). Catalysed by alpha-galactosidase: E0W69_014595.
* Globotriaosylceramide <=> Globoside. H2O + Globoside <=> N-Acetyl-D-galactosamine + Globotriaosylceramide (R05963, EC 3.2.1.52). Catalysed by hexosaminidase: E0W69_000995, E0W69_012595, E0W69_012980.
* GM3 <=> GM2. GM2 + H2O <=> GM3 + N-Acetyl-D-galactosamine (R06004, EC 3.2.1.52). Catalysed by hexosaminidase: E0W69_000995, E0W69_012595, E0W69_012980.
* 5-Dehydro-4-deoxy-D-glucuronate <=> (4S)-4,6-Dihydroxy-2,5-dioxohexanoate (R04383, EC 5.3.1.17). Catalysed by 4-deoxy-L-threo-5-hexosulose-uronate ketol-isomerase: kduI (E0W69_003730).
* Ethanolamine <=> Acetaldehyde. Ethanolamine <=> Acetaldehyde + Ammonia (R00749, EC 4.3.1.7). Catalysed by ethanolamine ammonia-lyase large subunit: E0W69_003355; ethanolamine ammonia-lyase small subunit: E0W69_003360.
* Phosphatidylglycerophosphate <=> Phosphatidylglycerol. Phosphatidylglycerophosphate + H2O <=> Phosphatidylglycerol + Orthophosphate (R02029, EC 3.1.3.27). Catalysed by phosphatidylglycerophosphatase A: E0W69_001860.
* Cardiolipin <=> Phosphatidylglycerol. 2 Phosphatidylglycerol <=> Cardiolipin + Glycerol (R07390, EC 2.7.8.-). Catalysed by cardiolipin synthase A/B: cls (E0W69_015215).
* D-Glucose 6-phosphate <=> D-Glucose. ATP + D-Glucose <=> ADP + D-Glucose 6-phosphate (R00299, EC 2.7.1.2). Catalysed by glucokinase: E0W69_000065, E0W69_004820.
* D-Glucose 6-phosphate <=> D-Fructose 6-phosphate (R00771, EC 5.3.1.9). Catalysed by glucose-6-phosphate isomerase: E0W69_013870.
* D-Glucose 6-phosphate <=> 1D-myo-Inositol 3-phosphate (R07324, EC 5.5.1.4). Catalysed by myo-inositol-1-phosphate synthase: E0W69_019315.
* Lactosylceramide <=> Glucosylceramide. Lactosylceramide + H2O <=> Glucosylceramide + D-Galactose (R03355, EC 3.2.1.23). Catalysed by beta-galactosidase: E0W69_007965, E0W69_008070, E0W69_008080, E0W69_010690, E0W69_010835, E0W69_014585, E0W69_016305.
* Lactosylceramide sulfate <=> Gangliotriaosylceramide-II3 sulfate. Gangliotriaosylceramide-II3 sulfate + H2O <=> Lactosylceramide sulfate + N-Acetyl-D-galactosamine (R12963, EC 3.2.1.52). Catalysed by hexosaminidase: E0W69_000995, E0W69_012595, E0W69_012980.
* Glutathione <=> Cys-Gly. Glutathione + H2O <=> Cys-Gly + L-Glutamate (R00494, EC 3.4.19.13). Catalysed by gamma-glutamyltranspeptidase / glutathione hydrolase: ggt (E0W69_018325).
* Cys-Gly <=> Glycine + L-Cysteine. Cys-Gly + H2O <=> L-Cysteine + Glycine (R00899, EC 3.4.11.2, 3.4.13.-). Catalysed by aminopeptidase N: E0W69_000215; dipeptidase D: E0W69_004320.
* Glutathione <=> (5-L-Glutamyl)-L-amino acid. Glutathione + L-Amino acid <=> Cys-Gly + (5-L-Glutamyl)-L-amino acid (R01262, EC 2.3.2.2). Catalysed by gamma-glutamyltranspeptidase / glutathione hydrolase: ggt.
* R-S-Glutathione <=> R-S-Cysteinylglycine. R-S-Glutathione + H2O <=> R-S-Cysteinylglycine + L-Glutamate (R03916, EC 2.3.2.2). Catalysed by gamma-glutamyltranspeptidase / glutathione hydrolase: ggt.
* R-S-Cysteinylglycine <=> S-Substituted L-cysteine. R-S-Cysteinylglycine + H2O <=> S-Substituted L-cysteine + Glycine (R04951, EC 3.4.11.2, 3.4.13.-). Catalysed by aminopeptidase N: E0W69_000215; dipeptidase D: E0W69_004320.
* Glutathione disulfide <=> Glutathione. Hydrogen peroxide + 2 Glutathione <=> Glutathione disulfide + 2 H2O (R00274, EC 1.11.1.9). Catalysed by glutathione peroxidase: E0W69_008340, E0W69_018665.
* L-Fucose <=> L-Fucono-1,5-lactone. L-Fucose + NAD+ <=> L-Fucono-1,5-lactone + NADH + H+ (R08926, EC 1.1.1.122). Catalysed by D-threo-aldose 1-dehydrogenase: E0W69_006475.
* L-Fucono-1,5-lactone <=> L-Fuconate. L-Fucono-1,5-lactone + H2O <=> L-Fuconate (R10689, EC 3.1.1.120). Catalysed by L-fucono-1,5-lactonase: E0W69_010535.
* Nitroalkane <=> Nitrite. Ethylnitronate + Oxygen + Reduced FMN <=> Acetaldehyde + Nitrite + FMN + H2O (R00025, EC 1.13.12.16). Catalysed by nitronate monooxygenase: E0W69_004400, E0W69_016080.
* Peptide <=> L-Proline. Peptide + H2O <=> L-Proline + Peptide (R00135, EC 3.4.11.5). Catalysed by proline iminopeptidase: E0W69_006215.
* 4-Hydroxy-2-oxoglutarate <=> Glyoxylate. 4-Hydroxy-2-oxoglutarate <=> Pyruvate + Glyoxylate (R00470, EC 4.1.3.42). Catalysed by 2-dehydro-3-deoxyphosphogluconate aldolase / (4S)-4-hydroxy-2-oxoglutarate aldolase: E0W69_007210, E0W69_009155.
* L-Asparagine <=> L-Aspartate. L-Asparagine + H2O <=> L-Aspartate + Ammonia (R00485, EC 3.5.1.1). Catalysed by L-asparaginase / beta-aspartyl-peptidase: E0W69_002145.
* L-Asparagine <=> L-Aspartate. ATP + L-Aspartate + L-Glutamine + H2O <=> AMP + Diphosphate + L-Asparagine + L-Glutamate (R00578, EC 6.3.5.4). Catalysed by asparagine synthase (glutamine-hydrolysing): asnB (E0W69_001925).
* ITP <=> IMP. ITP + H2O <=> IMP + Diphosphate (R00720, EC 3.6.1.66). Catalysed by XTP/dITP diphosphohydrolase: rdgB.
* ITP <=> IDP. ATP + IDP <=> ADP + ITP (R00722, EC 2.7.4.6). Catalysed by nucleoside-diphosphate kinase: E0W69_007240.
* Ethanol <=> Acetaldehyde. Ethanol + NADP+ <=> Acetaldehyde + NADPH + H+ (R00746, EC 1.1.1.2). Catalysed by alcohol dehydrogenase (NADP+): E0W69_006970, E0W69_006995, E0W69_010395, E0W69_012550.
* Ethanol <=> Acetaldehyde. Ethanol + NAD+ <=> Acetaldehyde + NADH + H+ (R00754, EC 1.1.1.1). Catalysed by alcohol dehydrogenase, propanol-preferring: adhP.
* Dolichyl phosphate D-mannose <=> GDP-mannose + Dolichyl phosphate. GDP-mannose + Dolichyl phosphate <=> GDP + Dolichyl phosphate D-mannose (R01009, EC 2.4.1.83). Catalysed by dolichol-phosphate mannosyltransferase: E0W69_000865.
* ADP-ribose <=> D-Ribose 5-phosphate. ADP-ribose + H2O <=> AMP + D-Ribose 5-phosphate (R01054, EC 3.6.1.13, 3.6.1.-). Catalysed by ADP-ribose diphosphatase: E0W69_007330.
* 2-Oxosuccinamate <=> Oxaloacetate. 2-Oxosuccinamate + H2O <=> Oxaloacetate + Ammonia (R00348, EC 3.5.1.3). Catalysed by omega-amidase: E0W69_016815.
* Acyl-[acyl-carrier protein] <=> trans-2,3-Dehydroacyl-[acyl-carrier protein]. Acyl-[acyl-carrier protein] + NADP+ <=> trans-2,3-Dehydroacyl-[acyl-carrier protein] + NADPH + H+ (R01404, EC 1.3.1.10). Catalysed by enoyl-[acyl-carrier protein] reductase I: E0W69_017035.
* 1,4-beta-D-Xylan <=> D-Xylose. D-Xylose + 1,4-beta-D-Xylan <=> 1,4-beta-D-Xylan + H2O (R01433, EC 3.2.1.37). Catalysed by xylan 1,4-beta-xylosidase: E0W69_007860.
* Cob(I)alamin <=> Cobamide coenzyme. ATP + Cob(I)alamin <=> Triphosphate + Cobamide coenzyme (R01492, EC 2.5.1.17). Catalysed by cob(I)alamin adenosyltransferase: E0W69_017930.
* Deoxycytidine <=> dCMP. dCMP + H2O <=> Deoxycytidine + Orthophosphate (R01664, EC 3.1.3.5). Catalysed by 5'-nucleotidase: E0W69_013535; 5'/3'-nucleotidase: surE.
* Deoxycytidine <=> dCMP. ATP + Deoxycytidine <=> ADP + dCMP (R01666, EC 2.7.1.74). Catalysed by deoxyadenosine/deoxycytidine kinase: E0W69_004250.
* Pyridoxal <=> Pyridoxine. Pyridoxine + NADP+ <=> Pyridoxal + NADPH + H+ (R01708, EC 1.1.1.65). Catalysed by pyridoxine 4-dehydrogenase: E0W69_007465, E0W69_007770.
* Pyridoxal <=> Pyridoxamine. Pyridoxamine + H2O + Oxygen <=> Pyridoxal + Ammonia + Hydrogen peroxide (R01710, EC 1.4.3.5). Catalysed by pyridoxamine 5'-phosphate oxidase: pdxH.
* Pyridoxal <=> Pyridoxine. Pyridoxine + Oxygen <=> Pyridoxal + Hydrogen peroxide (R01711, EC 1.4.3.5). Catalysed by pyridoxamine 5'-phosphate oxidase: pdxH.
* (R)-S-Lactoylglutathione <=> (R)-Lactate. (R)-S-Lactoylglutathione + H2O <=> Glutathione + (R)-Lactate (R01736, EC 3.1.2.6). Catalysed by hydroxyacylglutathione hydrolase: E0W69_015245, E0W69_018775.
* O-Acetyl-L-homoserine <=> L-Homoserine. Acetyl-CoA + L-Homoserine <=> CoA + O-Acetyl-L-homoserine (R01776, EC 2.3.1.31). Catalysed by homoserine O-acetyltransferase/O-succinyltransferase: E0W69_007300, metX.
* N-Methylhistamine <=> Methylimidazole acetaldehyde. N-Methylhistamine + H2O + Oxygen <=> Methylimidazole acetaldehyde + Ammonia + Hydrogen peroxide (R04674, EC 1.4.3.4). Catalysed by monoamine oxidase: E0W69_012965.
* Mannitol <=> D-Mannitol 1-phosphate. D-Mannitol 1-phosphate + H2O <=> Mannitol + Orthophosphate (R02167, EC 3.1.3.22). Catalysed by mannitol-1-/sugar-/sorbitol-6-/2-deoxyglucose-6-phosphatase: hxpB (E0W69_012180).
* (S)-Lactaldehyde <=> Methylglyoxal. (S)-Lactaldehyde + NADP+ <=> Methylglyoxal + NADPH + H+ (R02260, EC 1.1.1.283). Catalysed by methylglyoxal/glyoxal reductase: E0W69_015490.
* Arachidonate <=> Phosphatidylcholine. Phosphatidylcholine + H2O <=> 1-Acyl-sn-glycero-3-phosphocholine + Arachidonate (R01317, EC 3.1.1.4). Catalysed by phospholipase A1/A2: E0W69_002895.
* Nicotinamide-beta-riboside <=> Nicotinamide. Nicotinamide-beta-riboside + Orthophosphate <=> Nicotinamide + alpha-D-Ribose 1-phosphate (R02294, EC 2.4.2.1). Catalysed by purine-nucleoside phosphorylase: E0W69_003900.
* Nicotinamide-beta-riboside <=> Nicotinamide D-ribonucleotide. Nicotinamide D-ribonucleotide + H2O <=> Nicotinamide-beta-riboside + Orthophosphate (R02323, EC 3.1.3.5). Catalysed by 5'-nucleotidase: E0W69_013535; 5'/3'-nucleotidase: surE.
* Nicotinamide D-ribonucleotide <=> NAD+. ATP + Nicotinamide D-ribonucleotide <=> Diphosphate + NAD+ (R00137, EC 2.7.7.18). Catalysed by nicotinate-nucleotide adenylyltransferase: E0W69_017520.
* Nicotinamide D-ribonucleotide <=> Nicotinamide. Nicotinamide D-ribonucleotide + Diphosphate <=> Nicotinamide + 5-Phospho-alpha-D-ribose 1-diphosphate (R01271, EC 2.4.2.12). Catalysed by nicotinamide phosphoribosyltransferase: E0W69_019265.
* L-Rhamnose <=> L-Rhamnulose (R02437, EC 5.3.1.14). Catalysed by L-rhamnose isomerase / sugar isomerase: E0W69_008105.
* 2,4-Diketo-3-deoxy-L-fuconate <=> (S)-Lactate. 2,4-Diketo-3-deoxy-L-fuconate + H2O <=> (S)-Lactate + Pyruvate (R10691, EC 3.7.1.26). Catalysed by 2,4-didehydro-3-deoxy-L-rhamnonate hydrolase: E0W69_010540.
* Deoxycytidine <=> Deoxyuridine. Deoxycytidine + H2O <=> Deoxyuridine + Ammonia (R02485, EC 3.5.4.5). Catalysed by cytidine deaminase: E0W69_011230.
* Deoxyuridine <=> dUMP. ATP + Deoxyuridine <=> ADP + dUMP (R02099, EC 2.7.1.21). Catalysed by thymidine kinase: E0W69_000565.
* Deoxyuridine <=> dUMP. dUMP + H2O <=> Deoxyuridine + Orthophosphate (R02102, EC 3.1.3.5). Catalysed by 5'-nucleotidase: E0W69_013535; 5'/3'-nucleotidase: surE.
* Deoxyuridine <=> Uracil. Deoxyuridine + Orthophosphate <=> Uracil + 2-Deoxy-D-ribose 1-phosphate (R02484, EC 2.4.2.3, 2.4.2.1). Catalysed by uridine phosphorylase: E0W69_004140; purine-nucleoside phosphorylase: E0W69_003900.
* (R)-S-Lactoylglutathione <=> Methylglyoxal. (R)-S-Lactoylglutathione <=> Glutathione + Methylglyoxal (R02530, EC 4.4.1.5). Catalysed by lactoylglutathione lyase: E0W69_006635.
* beta-D-Fructose 6-phosphate <=> alpha-D-Glucose 6-phosphate. alpha-D-Glucose 6-phosphate <=> beta-D-Fructose 6-phosphate (R02740, EC 5.3.1.9). Catalysed by glucose-6-phosphate isomerase: E0W69_013870.
* 2-Deoxy-D-ribose 5-phosphate <=> D-Glyceraldehyde 3-phosphate. 2-Deoxy-D-ribose 5-phosphate <=> D-Glyceraldehyde 3-phosphate + Acetaldehyde (R01066, EC 4.1.2.4). Catalysed by deoxyribose-phosphate aldolase: deoC (E0W69_011540).
* 3-Oxoacyl-[acyl-carrier protein] <=> (3R)-3-Hydroxyacyl-[acyl-carrier protein]. (3R)-3-Hydroxyacyl-[acyl-carrier protein] + NADP+ <=> 3-Oxoacyl-[acyl-carrier protein] + NADPH + H+ (R02767, EC 1.1.1.100). Catalysed by 3-oxoacyl-[acyl-carrier protein] reductase: E0W69_000390, fabG, E0W69_003970, E0W69_019195.
* (3R)-3-Hydroxyacyl-[acyl-carrier protein] <=> trans-2,3-Dehydroacyl-[acyl-carrier protein]. (3R)-3-Hydroxyacyl-[acyl-carrier protein] <=> trans-2,3-Dehydroacyl-[acyl-carrier protein] + H2O (R10208, EC 4.2.1.59). Catalysed by 3-hydroxyacyl-[acyl-carrier-protein] dehydratase: E0W69_017015; UDP-3-O-[3-hydroxymyristoyl] N-acetylglucosamine deacetylase / 3-hydroxyacyl-[acyl-carrier-protein] dehydratase: E0W69_014245.
* UDP-N-acetylmuramoyl-L-alanine <=> UDP-N-acetylmuramoyl-L-alanyl-D-glutamate. ATP + UDP-N-acetylmuramoyl-L-alanine + D-Glutamate <=> ADP + Orthophosphate + UDP-N-acetylmuramoyl-L-alanyl-D-glutamate (R02783, EC 6.3.2.9). Catalysed by UDP-N-acetylmuramoylalanine--D-glutamate ligase: murD (E0W69_020220).
* UDP-N-acetylmuramoyl-L-alanyl-gamma-D-glutamyl-L-lysine <=> UDPMurNAc(oyl-L-Ala-D-gamma-Glu-L-Lys-D-Ala-D-Ala). ATP + UDP-N-acetylmuramoyl-L-alanyl-gamma-D-glutamyl-L-lysine + D-Alanyl-D-alanine <=> ADP + Orthophosphate + UDPMurNAc(oyl-L-Ala-D-gamma-Glu-L-Lys-D-Ala-D-Ala) (R04573, EC 6.3.2.10). Catalysed by Alr-MurF fusion protein: E0W69_016470; UDP-N-acetylmuramoyl-tripeptide--D-alanyl-D-alanine ligase: E0W69_002460.
* UDPMurNAc(oyl-L-Ala-D-gamma-Glu-L-Lys-D-Ala-D-Ala) <=> MurAc(oyl-L-Ala-D-gamma-Glu-L-Lys-D-Ala-D-Ala)-diphospho-undecaprenol. UDPMurNAc(oyl-L-Ala-D-gamma-Glu-L-Lys-D-Ala-D-Ala) + di-trans,poly-cis-Undecaprenyl phosphate <=> UMP + MurAc(oyl-L-Ala-D-gamma-Glu-L-Lys-D-Ala-D-Ala)-diphospho-undecaprenol (R05629, EC 2.7.8.13). Catalysed by phospho-N-acetylmuramoyl-pentapeptide-transferase: E0W69_020215.
* MurAc(oyl-L-Ala-D-gamma-Glu-L-Lys-D-Ala-D-Ala)-diphospho-undecaprenol <=> Undecaprenyl-diphospho-N-acetylmuramoyl-(N-acetylglucosamine)-L-alanyl-gamma-D-glutamyl-L-lysyl-D-alanyl-D-alanine. MurAc(oyl-L-Ala-D-gamma-Glu-L-Lys-D-Ala-D-Ala)-diphospho-undecaprenol + UDP-N-acetyl-alpha-D-glucosamine <=> Undecaprenyl-diphospho-N-acetylmuramoyl-(N-acetylglucosamine)-L-alanyl-gamma-D-glutamyl-L-lysyl-D-alanyl-D-alanine + UDP (R05662, EC 2.4.1.227). Catalysed by UDP-N-acetylglucosamine--N-acetylmuramyl-(pentapeptide) pyrophosphoryl-undecaprenol N-acetylglucosamine transferase: murG.
* XTP <=> Xanthosine 5'-phosphate. XTP + H2O <=> Xanthosine 5'-phosphate + Diphosphate (R02720, EC 3.6.1.66). Catalysed by XTP/dITP diphosphohydrolase: rdgB.
* 5-Hydroxyindoleacetaldehyde <=> Serotonin. Serotonin + H2O + Oxygen <=> 5-Hydroxyindoleacetaldehyde + Ammonia + Hydrogen peroxide (R02908, EC 1.4.3.4). Catalysed by monoamine oxidase: E0W69_012965.
* Pantetheine <=> Pantetheine 4'-phosphate. ATP + Pantetheine <=> ADP + Pantetheine 4'-phosphate (R02971, EC 2.7.1.33). Catalysed by type III pantothenate kinase: E0W69_016605.
* UDP-N-acetylmuramoyl-L-alanine <=> UDP-N-acetylmuramate. ATP + UDP-N-acetylmuramate + L-Alanine <=> ADP + Orthophosphate + UDP-N-acetylmuramoyl-L-alanine (R03193, EC 6.3.2.8). Catalysed by UDP-N-acetylmuramate--alanine ligase: E0W69_000015.
* 2-Carboxy-2,5-dihydro-5-oxofuran-2-acetate <=> 2-Oxo-2,3-dihydrofuran-5-acetate. 2-Carboxy-2,5-dihydro-5-oxofuran-2-acetate <=> 2-Oxo-2,3-dihydrofuran-5-acetate + CO2 (R03470, EC 4.1.1.44). Catalysed by 4-carboxymuconolactone decarboxylase: E0W69_007015.
* 3'-AMP <=> Adenosine. 3'-AMP + H2O <=> Adenosine + Orthophosphate (R01562, EC 3.1.3.6). Catalysed by 5'/3'-nucleotidase: surE.
* 3'-UMP <=> Uridine. 3'-UMP + H2O <=> Uridine + Orthophosphate (R01877, EC 3.1.3.6). Catalysed by 5'/3'-nucleotidase: surE.
* Carbamate <=> Carbamoyl phosphate. ATP + Carbamate <=> ADP + Carbamoyl phosphate (R01395, EC 6.3.5.5). Catalysed by carbamoyl-phosphate synthase large subunit: carB, E0W69_004470; carbamoyl-phosphate synthase small subunit: carA.
* L-Selenocysteine <=> L-Alanine + Hydrogen selenide. L-Selenocysteine + Reduced acceptor <=> Hydrogen selenide + L-Alanine + Acceptor (R03599, EC 4.4.1.16). Catalysed by cysteine desulfurase / selenocysteine lyase: E0W69_004780.
* Linoleate <=> Phosphatidylcholine. Phosphatidylcholine + H2O <=> 1-Acyl-sn-glycero-3-phosphocholine + Linoleate (R07064, EC 3.1.1.4). Catalysed by phospholipase A1/A2: E0W69_002895.
* Glutaminyl-tRNA <=> L-Glutamine. ATP + L-Glutamine + tRNA(Gln) <=> AMP + Diphosphate + Glutaminyl-tRNA (R03652, EC 6.1.1.18). Catalysed by glutaminyl-tRNA synthetase: E0W69_003825.
* Aminoacetone <=> Methylglyoxal. Aminoacetone + H2O + Oxygen <=> Methylglyoxal + Ammonia + Hydrogen peroxide (R02529, EC 1.4.3.4). Catalysed by monoamine oxidase: E0W69_012965.
* Phylloquinone <=> Phylloquinol. Phylloquinone + NADH + H+ <=> Phylloquinol + NAD+ (R03816, EC 1.6.5.2). Catalysed by NAD(P)H dehydrogenase (quinone): E0W69_006955.
* Glutaminyl-tRNA <=> L-Glutamyl-tRNA(Gln). Glutaminyl-tRNA + L-Glutamate + Orthophosphate + ADP <=> L-Glutamyl-tRNA(Gln) + L-Glutamine + ATP + H2O (R03905, EC 6.3.5.7). Catalysed by aspartyl-tRNA(Asn)/glutamyl-tRNA(Gln) amidotransferase subunit A: gatA (E0W69_002945), E0W69_006540; aspartyl-tRNA(Asn)/glutamyl-tRNA(Gln) amidotransferase subunit B: gatB (E0W69_019485); aspartyl-tRNA(Asn)/glutamyl-tRNA(Gln) amidotransferase subunit C: gatC (E0W69_015625).
* 3'-CMP <=> Cytidine. 3'-CMP + H2O <=> Cytidine + Orthophosphate (R02370, EC 3.1.3.6). Catalysed by 5'/3'-nucleotidase: surE.
* Globoside <=> alpha-D-Galactosyl-(1->4)-beta-D-galactosyl-(1->4)-beta-D-glucosyl-(1<->1)-ceramide. alpha-D-Galactosyl-(1->4)-beta-D-galactosyl-(1->4)-beta-D-glucosyl-(1<->1)-ceramide + N-Acetyl-D-galactosamine <=> Globoside + H2O (R04184, EC 3.2.1.52). Catalysed by hexosaminidase: E0W69_000995, E0W69_012595, E0W69_012980.
* alpha-D-Galactosyl-(1->4)-beta-D-galactosyl-(1->4)-beta-D-glucosyl-(1<->1)-ceramide <=> Lactosylceramide. alpha-D-Galactosyl-(1->4)-beta-D-galactosyl-(1->4)-beta-D-glucosyl-(1<->1)-ceramide + H2O <=> D-Galactose + Lactosylceramide (R03618, EC 3.2.1.22). Catalysed by alpha-galactosidase: E0W69_014595.
* O-1-Alk-1-enyl-2-acyl-sn-glycero-3-phosphoethanolamine <=> 1-Alkenyl-2-acylglycerol. O-1-Alk-1-enyl-2-acyl-sn-glycero-3-phosphoethanolamine + H2O <=> 1-Alkenyl-2-acylglycerol + Ethanolamine phosphate (R07381, EC 3.1.4.3). Catalysed by phospholipase C: E0W69_003370, E0W69_014505.
* N-Acetyl-D-galactosaminyl-(N-acetylneuraminyl)-D-galactosyl-D-glucosylceramide <=> GM3. N-Acetyl-D-galactosaminyl-(N-acetylneuraminyl)-D-galactosyl-D-glucosylceramide + H2O <=> GM3 + N-Acetyl-D-galactosamine (R04586, EC 3.2.1.52). Catalysed by hexosaminidase: E0W69_000995, E0W69_012595, E0W69_012980.
* 5-Hydroxykynurenamine <=> 4,6-Dihydroxyquinoline. 5-Hydroxykynurenamine + H2O + Oxygen <=> 4,6-Dihydroxyquinoline + Ammonia + Hydrogen peroxide + H2O (R04908, EC 1.4.3.4). Catalysed by monoamine oxidase: E0W69_012965.
* L-Selenocystathionine <=> Selenohomocysteine. L-Selenocystathionine + H2O <=> Selenohomocysteine + Ammonia + Pyruvate (R04941, EC 4.4.1.13). Catalysed by cysteine-S-conjugate beta-lyase: E0W69_001920.
* Selenohomocysteine <=> L-Selenomethionine. Selenohomocysteine + 5-Methyltetrahydropteroyltri-L-glutamate <=> L-Selenomethionine + Tetrahydropteroyltri-L-glutamate (R09365, EC 2.1.1.14). Catalysed by 5-methyltetrahydropteroyltriglutamate--homocysteine methyltransferase: metE.
* L-Selenomethionine <=> Selenomethionyl-tRNA(Met). ATP + L-Selenomethionine + tRNA(Met) <=> AMP + Diphosphate + Selenomethionyl-tRNA(Met) (R04773, EC 6.1.1.10). Catalysed by methionyl-tRNA synthetase: metG (E0W69_016985).
* GA2 <=> Lactosylceramide. GA2 + H2O <=> Lactosylceramide + N-Acetyl-D-galactosamine (R03492, EC 3.2.1.52). Catalysed by hexosaminidase: E0W69_000995, E0W69_012595, E0W69_012980.
* Guanosine 3'-phosphate <=> Guanosine. Guanosine 3'-phosphate + H2O <=> Guanosine + Orthophosphate (R02148, EC 3.1.3.6). Catalysed by 5'/3'-nucleotidase: surE.
* trans-3-Chloroallyl aldehyde <=> trans-3-Chloro-2-propene-1-ol. trans-3-Chloro-2-propene-1-ol + NAD+ <=> trans-3-Chloroallyl aldehyde + NADH + H+ (R05233, EC 1.1.1.1). Catalysed by alcohol dehydrogenase, propanol-preferring: adhP.
* cis-3-Chloroallyl aldehyde <=> cis-3-Chloro-2-propene-1-ol. cis-3-Chloro-2-propene-1-ol + NAD+ <=> cis-3-Chloroallyl aldehyde + NADH + H+ (R05234, EC 1.1.1.1). Catalysed by alcohol dehydrogenase, propanol-preferring: adhP.
* L-Allothreonine <=> Glycine. L-Allothreonine <=> Glycine + Acetaldehyde (R06171, EC 4.1.2.48). Catalysed by threonine aldolase: E0W69_011535.
* (6Z,9Z,12Z)-Octadecatrienoic acid <=> Linoleate. Linoleate + 2 Reduced ferredoxin + Oxygen + 2 H+ <=> (6Z,9Z,12Z)-Octadecatrienoic acid + 2 Oxidized ferredoxin + 2 H2O (R07063, EC 1.14.19.46). Catalysed by sn-1 linoleoyl-lipid 6-desaturase: E0W69_012610.
* 1-(1-Alkenyl)-sn-glycero-3-phosphoethanolamine <=> O-1-Alk-1-enyl-2-acyl-sn-glycero-3-phosphoethanolamine. O-1-Alk-1-enyl-2-acyl-sn-glycero-3-phosphoethanolamine + H2O <=> 1-(1-Alkenyl)-sn-glycero-3-phosphoethanolamine + Carboxylate (R07379, EC 3.1.1.4). Catalysed by phospholipase A1/A2: E0W69_002895.
* Linamarin <=> Acetone cyanohydrin. Linamarin + H2O <=> Acetone cyanohydrin + beta-D-Glucose (R10040, EC 3.2.1.21). Catalysed by beta-glucosidase: E0W69_005915, E0W69_012880, bglX; beta-glucosidase: E0W69_005905.
* (S)-2-Aminobutanoate <=> 2-Oxobutanoate. (S)-2-Aminobutanoate + 2-Oxoglutarate <=> 2-Oxobutanoate + L-Glutamate (R10991, EC 2.6.1.42). Catalysed by branched-chain amino acid aminotransferase: E0W69_019850.
* H. pylori KDO2-lipid IVA <=> Stearoyl-KDO2-lipid IVA. Octadecanoyl-[acyl-carrier protein] + H. pylori KDO2-lipid IVA <=> Stearoyl-KDO2-lipid IVA + Acyl-carrier protein (R12193, EC 2.3.1.-). Catalysed by Kdo2-lipid IVA lauroyltransferase/acyltransferase: E0W69_000940, E0W69_003845.
* Acyl-[acyl-carrier protein] <=> Acyl phosphate. Acyl-[acyl-carrier protein] + Orthophosphate <=> Acyl phosphate + Acyl-carrier protein (R12240, EC 2.3.1.274). Catalysed by phosphate acyltransferase: plsX (E0W69_014275).
* Daidzin <=> Daidzein. Daidzin + H2O <=> Daidzein + beta-D-Glucose (R13051, EC 3.2.1.21). Catalysed by beta-glucosidase: E0W69_005915, E0W69_012880, bglX; beta-glucosidase: E0W69_005905.
* beta-L-Fucopyranose <=> L-Fucono-1,5-lactone. beta-L-Fucopyranose + NADP+ <=> L-Fucono-1,5-lactone + NADPH + H+ (R13105, EC 1.1.1.435). Catalysed by L-fucose dehydrogenase: E0W69_010530.
* 2-Aminoethylphosphonate <=> Phosphonoacetaldehyde. 2-Aminoethylphosphonate + Oxygen + H2O <=> Phosphonoacetaldehyde + Ammonia + Hydrogen peroxide (R13389, EC 1.5.3.27). Catalysed by 2-(methylaminoethyl)phosphonate oxidase: E0W69_014510.
* Acyl-[acyl-carrier protein] + Malonyl-[acyl-carrier protein] <=> 3-Oxoacyl-[acyl-carrier protein] + CO2 + Acyl-carrier protein (R02768, EC 2.3.1.179, 2.3.1.41). Catalysed by 3-oxoacyl-[acyl-carrier-protein] synthase I: E0W69_017020, E0W69_017025; 3-oxoacyl-[acyl-carrier-protein] synthase II: fabF.

Other genes on the map:
* atpB (E0W69_014405): F0F1 ATP synthase subunit A [K02108]
* atpF (E0W69_014395): F0F1 ATP synthase subunit B [K02109]
* atpE (E0W69_014400): ATP synthase F0 subunit C [K02110]
* E0W69_014385: F0F1 ATP synthase subunit alpha [K02111; EC 7.1.2.2, 7.2.2.1]
* atpD (E0W69_014230): F0F1 ATP synthase subunit beta [K02112; EC 7.1.2.2, 7.2.2.1]
* atpH (E0W69_014390): ATP synthase F1 subunit delta [K02113]
* atpC (E0W69_014225): ATP synthase F1 subunit epsilon [K02114]
* atpG (E0W69_010445): ATP synthase F1 subunit gamma [K02115]
* E0W69_012075: cytochrome C oxidase subunit I [K02274; EC 7.1.1.9]
* E0W69_017980: cytochrome c oxidase subunit I [K02274; EC 7.1.1.9]
* E0W69_012085: cytochrome C oxidase subunit II [K02275; EC 7.1.1.9]
* E0W69_017975: cytochrome c oxidase subunit II [K02275; EC 7.1.1.9]
* E0W69_017990: heme-copper oxidase subunit III [K02276; EC 7.1.1.9]
* E0W69_017995: cytochrome oxidase subunit III [K02276; EC 7.1.1.9]
* E0W69_018000: cytochrome C oxidase subunit IV family protein [K02277; EC 7.1.1.9]
* nagB (E0W69_013995): glucosamine-6-phosphate deaminase [K02564; EC 3.5.99.6]
* E0W69_018315: glycosyltransferase family 9 protein [K02843; EC 2.4.99.24]
* E0W69_018310: glycosyltransferase family 9 protein [K02849; EC 2.4.99.25]
* E0W69_020205: transpeptidase family protein [K03587; EC 3.4.16.4]
* mtgA (E0W69_002325): monofunctional biosynthetic peptidoglycan transglycosylase [K03814; EC 2.4.99.28]
* E0W69_012015: NAD(P)/FAD-dependent oxidoreductase [K03885; EC 1.6.5.9]
* E0W69_019675: NAD(P)/FAD-dependent oxidoreductase [K03885; EC 1.6.5.9]
* E0W69_011425: penicillin-binding protein [K05366; EC 2.4.99.28, 3.4.16.4]
* mrdA (E0W69_014935): penicillin-binding protein 2 [K05515; EC 3.4.16.4]
* dacB (E0W69_002095): D-alanyl-D-alanine carboxypeptidase/D-alanyl-D-alanine-endopeptidase [K07259; EC 3.4.16.4, 3.4.21.-]
* E0W69_013210: c-type cytochrome [K08738]
* E0W69_018160: c-type cytochrome [K08738]
* E0W69_014730: DoxX family membrane protein [K16937; EC 1.8.5.2]
* E0W69_011295: hypothetical protein [K19200]

Modules complete in this genome:
* Lysine biosynthesis, DAP aminotransferase pathway, aspartate => lysine (M00527)
* Valine/isoleucine biosynthesis, pyruvate => valine / 2-oxobutanoate => isoleucine (M00019)
* Serine biosynthesis, glycerate-3P => serine (M00020)
* Tryptophan biosynthesis, chorismate => tryptophan (M00023)
* C10-C20 isoprenoid biosynthesis, bacteria (M00364)
* Histidine biosynthesis, PRPP => histidine (M00026)
* De novo purine biosynthesis, PRPP + glutamine => IMP (M00048)
* Adenine ribonucleotide biosynthesis, IMP => ADP,ATP (M00049)
* Guanine ribonucleotide biosynthesis, IMP => GDP,GTP (M00050)
* Pyrimidine ribonucleotide biosynthesis, UMP => UDP/UTP,CDP/CTP (M00052)
* Deoxyribonucleotide biosynthesis, ADP/GDP/CDP/UDP => dATP/dGTP/dCTP/dUTP (M00053)
* beta-Oxidation, acyl-CoA synthesis (M00086)
* Polyamine biosynthesis, arginine => agmatine => putrescine => spermidine (M00133)
* CMP-KDO biosynthesis, ribulose-5P => CMP-KDO (M00063)
* Formaldehyde assimilation, ribulose monophosphate pathway (M00345)
* Histidine degradation, histidine => N-formiminoglutamate => glutamate (M00045)
* Citrate cycle, first carbon oxidation, oxaloacetate => 2-oxoglutarate (M00010)
* Citrate cycle, second carbon oxidation, 2-oxoglutarate => oxaloacetate (M00011)
* Glycolysis, core module involving three-carbon compounds (M00002)
* Gluconeogenesis, oxaloacetate => fructose-6P (M00003)
* Pentose phosphate pathway (Pentose phosphate cycle) (M00004)
* PRPP biosynthesis, ribose-5P => PRPP (M00005)
* Pentose phosphate pathway, oxidative phase, glucose-6P => ribulose-5P (M00006)
* Glycolysis (Embden-Meyerhof pathway), glucose => pyruvate (M00001)
* NAD biosynthesis, aspartate => quinolinate => NAD (M00115)
* Pantothenate biosynthesis, valine/L-aspartate => pantothenate (M00119)
* Pentose phosphate pathway, non-oxidative phase, fructose-6P => ribose-5P (M00007)
* Citrate cycle (TCA cycle, Krebs cycle) (M00009)
* Proline biosynthesis, glutamate => proline (M00015)
* Threonine biosynthesis, aspartate => homoserine => threonine (M00018)
* Coenzyme A biosynthesis, pantothenate => CoA (M00120)
* Heme biosynthesis, plants and bacteria, glutamate => heme (M00121)
* Lycopene biosynthesis, geranylgeranyl-PP => lycopene (M00097)
* Assimilatory sulfate reduction, sulfate => H2S (M00176)
* Cytochrome c oxidase, prokaryotes (M00155)
* Glycine cleavage system (M00621)
* Galactose degradation, Leloir pathway, galactose => alpha-D-glucose-1P (M00632)
* UDP-Gal biosynthesis, Gal => UDP-Gal (M00554)
* Isoleucine biosynthesis, threonine => 2-oxobutanoate => isoleucine (M00570)
* Galacturonate degradation, bacteria, galacturonate => pyruvate + glyceraldehyde-3P (M00631)
* F-type ATPase, prokaryotes and chloroplasts (M00157)
* Pentose phosphate pathway, archaea, fructose-6P => ribose-5P (M00580)
* Leucine biosynthesis, 2-oxoisovalerate => 2-oxoisocaproate (M00432)
* Fatty acid biosynthesis, initiation (M00082)
* Fatty acid biosynthesis, elongation (M00083)
* Pyruvate oxidation, pyruvate => acetyl-CoA (M00307)
* Phosphatidylethanolamine (PE) biosynthesis, PA => PS => PE (M00093)
* dTDP-L-Rha biosynthesis, Glc-1P => dTDP-L-Rha (M00793)
* Glycogen biosynthesis, glucose-1P => glycogen/starch (M00854)
* Lipoic acid biosynthesis, plants and bacteria, octanoyl-ACP => dihydrolipoyl-E2/H (M00881)
* Proline degradation, proline => glutamate (M00970)
* Proline metabolism (M00972)
* Thiamine salvage pathway, HMP/HET => TMP (M00899)
* Menaquinone biosynthesis, futalosine pathway (M00930)
* UDP-Galf biosynthesis, UDP-Glc => UDP-Galf (M01004)
* GDP-Man biosynthesis, Fru-6P => GDP-Man (M01000)

Related pathways:
* Glycolysis / Gluconeogenesis; Citrate cycle (TCA cycle); Pentose phosphate pathway; Pentose and glucuronate interconversions; Fructose and mannose metabolism; Galactose metabolism; Ascorbate and aldarate metabolism; Fatty acid biosynthesis; Fatty acid degradation; Ubiquinone and other terpenoid-quinone biosynthesis; Oxidative phosphorylation; Arginine biosynthesis; Purine metabolism; Pyrimidine metabolism; Alanine, aspartate and glutamate metabolism; Glycine, serine and threonine metabolism; Monobactam biosynthesis; Cysteine and methionine metabolism; Valine, leucine and isoleucine degradation; Valine, leucine and isoleucine biosynthesis; Lysine biosynthesis; Lysine degradation; Penicillin and cephalosporin biosynthesis; Arginine and proline metabolism; Carbapenem biosynthesis; Histidine metabolism; Tyrosine metabolism; Phenylalanine metabolism; Benzoate degradation; Tryptophan metabolism; Phenylalanine, tyrosine and tryptophan biosynthesis; Novobiocin biosynthesis; beta-Alanine metabolism; Taurine and hypotaurine metabolism; Selenocompound metabolism; Cyanoamino acid metabolism; D-Amino acid metabolism; Glutathione metabolism; Starch and sucrose metabolism; Other glycan degradation; Amino sugar and nucleotide sugar metabolism; Streptomycin biosynthesis; Polyketide sugar unit biosynthesis; Acarbose and validamycin biosynthesis; Lipopolysaccharide biosynthesis; O-Antigen nucleotide sugar biosynthesis; O-Antigen repeat unit biosynthesis; Exopolysaccharide biosynthesis; Peptidoglycan biosynthesis; Teichoic acid biosynthesis; Glycerolipid metabolism; Inositol phosphate metabolism; Glycerophospholipid metabolism; Ether lipid metabolism; Linoleic acid metabolism; alpha-Linolenic acid metabolism; Sphingolipid metabolism; Pyruvate metabolism; Chloroalkane and chloroalkene degradation; Naphthalene degradation; Glyoxylate and dicarboxylate metabolism; Nitrotoluene degradation; Propanoate metabolism; Butanoate metabolism; C5-Branched dibasic acid metabolism; One carbon pool by folate; Methane metabolism; Carbon fixation by Calvin cycle; Other carbon fixation pathways; Thiamine metabolism; Riboflavin metabolism; Vitamin B6 metabolism; Nicotinate and nicotinamide metabolism; Pantothenate and CoA biosynthesis; Biotin metabolism; Lipoic acid metabolism; Folate biosynthesis; Porphyrin metabolism; Terpenoid backbone biosynthesis; Carotenoid biosynthesis; Pinene, camphor and geraniol degradation; Nitrogen metabolism; Sulfur metabolism; Degradation of flavonoids; Biosynthesis of various plant secondary metabolites
